Histidine metabolism in Shigella dysenteriae 225 75
Subsystem of AGORA2 Shigella dysenteriae 225 75, a genome-scale metabolic model of Shigella dysenteriae 225 75, version 2.01. It holds 12 reactions and 9 genes.

- ATP + 5-Phospho-alpha-D-ribose 1-diphosphate -> Diphosphate + 1-(5-Phosphoribosyl)-ATP in the cytosol. ATP phosphoribosyltransferase (EC 2.4.2.17), encoded by 766143.3.2504_1.peg.
- H2O + 1-(5-Phosphoribosyl)-ATP -> H+ + Diphosphate + 1-(5-Phosphoribosyl)-AMP in the cytosol. phosphoribosyl-ATP pyrophosphatase (EC 3.6.1.31), encoded by 766143.3.2497_5_4.peg.
- H2O + 1-(5-Phosphoribosyl)-AMP -> 1-(5-Phosphoribosyl)-5-[(5-phosphoribosylamino)methylideneamino]imidazole-4-carboxamide in the cytosol. phosphoribosyl-AMP cyclohydrolase (EC 3.5.4.19), encoded by 766143.3.2497_5_4.peg.
- 1-(5-Phosphoribosyl)-5-[(5-phosphoribosylamino)methylideneamino]imidazole-4-carboxamide <-> 5-[(5-phospho-1-deoxyribulos-1-ylamino)methylideneamino]-1-(5-phosphoribosyl)imidazole-4-carboxamide in the cytosol. 1-(5-phosphoribosyl)-5-[(5-phosphoribosylamino)methylideneamino)imidazole-4-carboxamide isomerase (EC 5.3.1.16), encoded by 766143.3.2499_6.peg.
- L-glutamine + 5-[(5-phospho-1-deoxyribulos-1-ylamino)methylideneamino]-1-(5-phosphoribosyl)imidazole-4-carboxamide -> 5-Amino-1-(5-Phospho-D-ribosyl)imidazole-4-carboxamide + D-erythro-1-(Imidazol-4-yl)glycerol 3-phosphate + L-glutamate + H+ in the cytosol. Imidazole-glycerol-3-phosphate synthase (EC 2.4.2.-), encoded by 766143.3.2500_7.peg.
- D-erythro-1-(Imidazol-4-yl)glycerol 3-phosphate -> H2O + 3-(Imidazol-4-yl)-2-oxopropyl phosphate in the cytosol. imidazoleglycerol-phosphate dehydratase (EC 4.2.1.19), encoded by 766143.3.2501_11_8.peg.
- 2-Oxoglutarate + L-Histidinol phosphate <-> L-glutamate + 3-(Imidazol-4-yl)-2-oxopropyl phosphate in the cytosol. Histidinol-phosphate aminotransferase (EC 2.6.1.9), encoded by 766143.3.2502_9.peg.
- H2O + L-Histidinol phosphate -> L-Histidinol + phosphate in the cytosol. histidinol-phosphatase (EC 3.1.3.15), encoded by 766143.3.2501_11_8.peg.
- H2O + L-Histidinol + 2 NAD+ -> 3 H+ + L-histidine + 2 NADH in the cytosol. histidinol dehydrogenase (EC 1.1.1.23), encoded by 766143.3.2503_15.peg.
- L-Histidinol + NAD+ <-> H+ + L-Histidinal + NADH in the cytosol. L-histidinol:NAD+ oxidoreductase, encoded by BD80_RS11660.
- H2O + L-Histidinal + NAD+ -> 2 H+ + L-histidine + NADH in the cytosol. L-histidinal:NAD+ oxidoreductase, encoded by BD80_RS11660.
- H2O + Indole-3-acetamide -> indole-3-acetate + Ammonium in the cytosol. iad[c] amidohydrolase (EC 3.5.1.4), encoded by BD80_RS19865.

Genes: 766143.3.2504_1.peg, 766143.3.2503_15.peg, BD80_RS11660, 766143.3.2501_11_8.peg, 766143.3.2502_9.peg, 766143.3.2500_7.peg, BD80_RS19865, 766143.3.2497_5_4.peg, 766143.3.2499_6.peg